Tryptophan metabolism in Escherichia coli MS 196 1
Subsystem of AGORA2 Escherichia coli MS 196 1, a genome-scale metabolic model of Escherichia coli MS 196 1, version 2.01. It holds 18 reactions and 27 genes.

1. 5-Hydroxy-L-Tryptophan Decarboxy-Lyase, EC 4.1.1.28
   5-hydroxy-L-tryptophan + H+ → CO2 + Serotonin  (cytosol)
   Genes: HMPREF9551_RS14400 or WP_001005586.1
   MetaNetX MNXR95078

2. 5-Hydroxykynurenamine Decarboxy-Lyase, EC 4.1.1.28
   5-hydroxykynurenine + H+ → 5-Hydroxykynurenamine + CO2  (cytosol)
   Genes: HMPREF9551_RS14400 or WP_001005586.1
   MetaNetX MNXR279

3. Acetyl Coenzyme A C-Acetyltransferase, EC 2.3.1.9
   2 Acetyl-CoA ⇌ Acetoacetyl-CoA + CoA  (cytosol)
   Genes: (WP_000531952.1 or HMPREF9551_RS14280 or HMPREF9551_RS03315 or WP_000438725.1 or HMPREF9551_RS15400) or (WP_000656030.1 or WP_000786547.1 or HMPREF9551_RS15400 or HMPREF9551_RS03315 or HMPREF9551_RS14280 or HMPREF9551_RS11300)
   Rhea 21039; KEGG R00238; MetaNetX MNXR95194

4. anthranilate synthase, EC 4.1.3.27
   chorismate + L-glutamine → anthranilate + L-glutamate + H+ + Pyruvate  (cytosol)
   Genes: 749548.3.1601_1.peg or 749548.3.1602_2_5.peg
   MetaNetX MNXR32743

5. anthranilate phosphoribosyltransferase, EC 2.4.2.18
   anthranilate + 5-Phospho-alpha-D-ribose 1-diphosphate → Diphosphate + N-(5-Phospho-D-ribosyl)anthranilate  (cytosol)
   Genes: 749548.3.1602_2_5.peg
   MetaNetX MNXR68365

6. phosphoribosylanthranilate isomerase, EC 5.3.1.24
   N-(5-Phospho-D-ribosyl)anthranilate ⇌ 1-(2-Carboxyphenylamino)-1-deoxy-D-ribulose 5-phosphate  (cytosol)
   Genes: 749548.3.1603_9_6.peg
   MetaNetX MNXR4422

7. indole-3-glycerol-phosphate synthase, EC 4.1.1.48
   1-(2-Carboxyphenylamino)-1-deoxy-D-ribulose 5-phosphate + H+ → C-(3-Indolyl)-glycerol 3-phosphate + CO2 + H2O  (cytosol)
   Genes: 749548.3.1603_9_6.peg
   MetaNetX MNXR3091

8. tryptophan synthase (indoleglycerol phosphate), EC 4.2.1.20
   C-(3-Indolyl)-glycerol 3-phosphate + L-serine → Glyceraldehyde 3-phosphate + H2O + L-tryptophan  (cytosol)
   Genes: 749548.3.1604_11.peg or 749548.3.1605_10.peg
   MetaNetX MNXR7565

9. (1S,2R)-1-C-(indol-3-yl)glycerol 3-phosphate, EC 4.2.1.20
   C-(3-Indolyl)-glycerol 3-phosphate ⇌ Glyceraldehyde 3-phosphate + Indole  (cytosol)
   Genes: (HMPREF9551_RS16710 and HMPREF9551_RS16715) or HMPREF9551_RS11900
   MetaNetX MNXR9546

10. tryptophan synthase (indole), EC 4.2.1.122, 4.2.1.20
   Indole + L-serine → H2O + L-tryptophan  (cytosol)
   Genes: (HMPREF9551_RS16715 and HMPREF9551_RS16710) or HMPREF9551_RS11900

11. L-Tryptophan Decarboxy-Lyase, EC 4.1.1.28
   H+ + L-tryptophan → CO2 + Tryptamine  (cytosol)
   Genes: WP_001005586.1 or HMPREF9551_RS14400
   Rhea 30342; KEGG R00685; MetaNetX MNXR101250

12. Tryptophan 2-monooxygenase, EC 1.13.12.3
   O2 + L-tryptophan → CO2 + H2O + Indole-3-acetamide  (cytosol)
   MetaNetX MNXR7538

13. Tryptophanase (L-tryptophan) irreversible
   H2O + L-tryptophan → Indole + Ammonium + Pyruvate  (cytosol)

14. anthranilate synthase 2, EC 4.1.3.27
   chorismate + Ammonium → anthranilate + H2O + H+ + Pyruvate  (cytosol)
   Genes: (HMPREF9551_RS16725 and HMPREF9551_RS16730) or (WP_000052206.1 or HMPREF9551_RS21935)
   MetaNetX MNXR81688

15. 5-(2-Formylethyl)-4,6-dihydroxypicolinate: NADP+ Oxidoreductase
   5-(beta-Formylethyl)-4,6-dihydroxypicolinate + H2O + NADP+ ⇌ 5-(beta-Carboxyethyl)-4,6-dihydroxypicolinate + 2 H+ + NADPH  (cytosol)
   Genes: WP_000799956.1 or HMPREF9551_RS18480

16. 5-(2-Formylethyl)-4,6-dihydroxypicolinate: NAD+ Oxidoreductase
   5-(beta-Formylethyl)-4,6-dihydroxypicolinate + H2O + NAD+ ⇌ 5-(beta-Carboxyethyl)-4,6-dihydroxypicolinate + 2 H+ + NADH  (cytosol)
   Genes: WP_000799956.1 or HMPREF9551_RS18480

17. Catalase, EC 1.11.1.6
   2 3-hydroxyanthranilate + 4 O2 → Cinnavalininate + 2 Hydrogen peroxide + 4 H+ + 2 superoxide  (cytosol)
   Genes: HMPREF9551_RS14465 or HMPREF9551_RS12665
   KEGG R02670

18. Picolinic Acid Decarboxylase, EC 4.1.1.45
   cis,cis-2-amino-3-(3-oxoprop-1-enyl)but-2-enedioate + H+ → 2-aminomuconate 6-semialdehyde(1-) + CO2  (cytosol)
   Genes: WP_001265681.1
   Rhea 16560; KEGG R04323; MetaNetX MNXR102410

Genes: HMPREF9551_RS14400, WP_001005586.1, WP_000531952.1, HMPREF9551_RS14280, HMPREF9551_RS03315, WP_000438725.1, HMPREF9551_RS15400, WP_000656030.1, WP_000786547.1, HMPREF9551_RS11300, 749548.3.1602_2_5.peg, 749548.3.1601_1.peg, HMPREF9551_RS16725, HMPREF9551_RS16730, WP_000052206.1, HMPREF9551_RS21935, WP_000799956.1, HMPREF9551_RS18480, HMPREF9551_RS14465, HMPREF9551_RS12665, 749548.3.1603_9_6.peg, WP_001265681.1, 749548.3.1604_11.peg, 749548.3.1605_10.peg, HMPREF9551_RS16715, HMPREF9551_RS16710, HMPREF9551_RS11900